76859.52 (emmamglass/PATHGENN): Galactose metabolism
Organism: Fusobacterium animalis
7 reactions and 4 genes.
The model file names no subsystems; reactions are grouped by the subsystem or pathway that their identifiers have in BiGG, VMH, KEGG or MetaCyc, so a group may be only a fragment of its pathway.
Identifiers like fus:HMPREF0409_01572 are KEGG genes, often of other species, which seem to stand in for this genome's matching genes.

reaction | equation | compartment | EC | gene rule | PMID
rxn32803_c: CTP:D-Tagatose 6-phosphate 1-phosphotransferase | D-Tagatose 6-phosphate + CTP ⇌ D-Tagatose 1,6-biphosphate + H+ + CDP | cytosol | 2.7.1.11 | fus:HMPREF0409_01572 | -
rxn32571_c: ITP:D-Tagatose 6-phosphate 1-phosphotransferase | ITP + D-Tagatose 6-phosphate ⇌ IDP + H+ + D-Tagatose 1,6-biphosphate | cytosol | 2.7.1.11 | fus:HMPREF0409_01572 | -
rxn32492_c: UTP:D-Tagatose 6-phosphate 1-phosphotransferase | UTP + D-Tagatose 6-phosphate ⇌ UDP + H+ + D-Tagatose 1,6-biphosphate | cytosol | 2.7.1.11 | fus:HMPREF0409_01572 | -
rxn33087_c: ATP:D-tagatose-6-phosphate 1-phosphotransferase | ATP + D-Tagatose 6-phosphate ⇌ ADP + H+ + D-Tagatose 1,6-biphosphate | cytosol | 2.7.1.11, 2.7.1.144, 2.7.1.56 | fus:HMPREF0409_01572 | -
rxn38829_c: 4-epimerase | UDP-glucose ⇌ UDP-galactose | cytosol | 5.1.3.2 | fne:FSDG_02241 | -
rxn00701_c: UDPglucose:alpha-D-galactose-1-phosphate uridylyltransferase | UDP-glucose + D-Galactose 1-phosphate ⇌ UDP-galactose + Glucose-1-phosphate | cytosol | 2.7.7.12 | fne:FSDG_02242 | -
rxn34770_c: ATP:D-galactose 1-phosphotransferase | Galactose + ATP ⇌ ADP + H+ + D-Galactose 1-phosphate | cytosol | 2.7.1.6 | fus:HMPREF0409_01934 | -

Genes: fus:HMPREF0409_01572, fne:FSDG_02242, fne:FSDG_02241, fus:HMPREF0409_01934